iCN718 strain model 470.1345: Valine, leucine and isoleucine biosynthesis
Organism: Acinetobacter baumannii strain 470.1345
14 reactions and 15 genes.

1. Leucine transaminase, EC 2.6.1.42, 2.6.1.6, 2.6.1.67
   2-Oxoglutarate + L-Leucine <=> 4-Methyl-2-oxopentanoate + L-Glutamate  (cytosol)
   Genes: ABAYE0577

2. Isoleucine transaminase, EC 2.6.1.42
   2-Oxoglutarate + L-Isoleucine <=> (S)-3-Methyl-2-oxopentanoate + L-Glutamate  (cytosol)
   Genes: ABAYE0577

3. Ketol-acid reductoisomerase (2,3-dihydroxy-3-methylbutanoate), EC 1.1.1.383, 1.1.1.86
   (S)-2-Acetolactate + H+ + NADPH => (R)-2,3-Dihydroxy-3-methylbutanoate + NADP+  (cytosol)
   Genes: ABAYE3238

4. Dihydroxy-acid dehydratase (2,3-dihydroxy-3-methylbutanoate), EC 4.2.1.9
   (R)-2,3-Dihydroxy-3-methylbutanoate => 3-Methyl-2-oxobutanoate + H2O  (cytosol)
   Genes: ABAYE0023 or ABAYE1724 or ABAYE1781

5. 2-isopropylmalate synthase, EC 2.3.3.13
   3-Methyl-2-oxobutanoate + Acetyl-CoA + H2O <=> 3-Carboxy-3-hydroxy-4-methylpentanoate + CoA + H+  (cytosol)
   Genes: ABAYE3292

6. IP3DH
   3-Carboxy-3-hydroxy-4-methylpentanoate <=> 3-Carboxy-2-hydroxy-4-methylpentanoate + H2O  (cytosol)
   Genes: ABAYE3359 and ABAYE3360

7. 3-isopropylmalate dehydrogenase, EC 1.1.1.85
   3-Carboxy-2-hydroxy-4-methylpentanoate + NAD+ => 3-Carboxy-4-methyl-2-oxopentanoate + H+ + NADH  (cytosol)
   Genes: ABAYE3357

8. 2-Oxo-4-methyl-3-carboxypentanoate decarboxylation, EC 1.1.1.85
   3-Carboxy-4-methyl-2-oxopentanoate + H+ => 4-Methyl-2-oxopentanoate + CO2  (cytosol)

9. 2-aceto-2-hydroxybutanoate synthase, EC 2.2.1.6
   2-Oxobutanoate + H+ + Pyruvate => (S)-2-Aceto-2-hydroxybutanoate + CO2  (cytosol)
   Genes: ABAYE2836 or (ABAYE3239 and ABAYE3240)

10. Ketol-acid reductoisomerase (2-Acetolactate), EC 1.1.1.86
   (S)-2-Aceto-2-hydroxybutanoate + H+ + NADPH => (R)-2,3-Dihydroxy-3-methylpentanoate + NADP+  (cytosol)
   Genes: ABAYE3238

11. Dihydroxy-acid dehydratase (2,3-dihydroxy-3-methylpentanoate), EC 4.2.1.9
   (R)-2,3-Dihydroxy-3-methylpentanoate => (S)-3-Methyl-2-oxopentanoate + H2O  (cytosol)
   Genes: ABAYE0023 or ABAYE1724 or ABAYE1781

12. Leucyl-tRNA synthetase, EC 6.1.1.4
   ATP C10H12N5O13P3 + L-Leucine + TRNA(Leu) => AMP C10H12N5O7P + L-Leucyl-tRNA(Leu) + Diphosphate  (cytosol)
   Genes: ABAYE3244

13. Valyl-tRNA synthetase, EC 6.1.1.9
   ATP C10H12N5O13P3 + TRNA(Val) + L-Valine => AMP C10H12N5O7P + Diphosphate + L-Valyl-tRNA(Val)  (cytosol)
   Genes: ABAYE0740

14. Isoleucyl-tRNA synthetase, EC 6.1.1.5
   ATP C10H12N5O13P3 + L-Isoleucine + TRNA(Ile) => AMP C10H12N5O7P + L-Isoleucyl-tRNA(Ile) + Diphosphate  (cytosol)
   Genes: ABAYE3852